PlantCoreMetabolism v2.0.0 (cropsinsilico/tissue-specific-FBA-models): glutamatedegradationII
Organism: an organism or community that the file does not name
4 reactions.

reaction | equation | compartment | EC | gene rule | PMID
ASPAMINOTRANS_RXN_m: ASPAMINOTRANS-RXN:Aspartate aminotransferase | 2-KETOGLUTARATE + L-ASPARTATE ⇌ L-Glutamate + OXALACETIC_ACID | mitochondrion | 2.6.1.1 | - | -
ASPAMINOTRANS_RXN_p: ASPAMINOTRANS-RXN:Aspartate aminotransferase | 2-KETOGLUTARATE + L-ASPARTATE ⇌ OXALACETIC_ACID + L-Glutamate | plastid | 2.6.1.1 | - | -
ASPAMINOTRANS_RXN_x: ASPAMINOTRANS-RXN:Aspartate aminotransferase | 2-KETOGLUTARATE + L-ASPARTATE ⇌ L-Glutamate + OXALACETIC_ACID | peroxisome | 2.6.1.1 | - | -
ASPAMINOTRANS_RXN_c: ASPAMINOTRANS-RXN:Aspartate aminotransferase | L-ASPARTATE + 2-KETOGLUTARATE ⇌ L-Glutamate + OXALACETIC_ACID | cytoplasm | 2.6.1.1 | - | -